One carbon pool by folate in Saccharomyces cerevisiae S288C
Subsystem of Model Exported from COBRA Toolbox (hongzhonglu/yeast_GEM_multi_omics_analysis), a genome-scale metabolic model of Saccharomyces cerevisiae S288C. It holds 11 reactions and 6 genes.

reaction | equation | compartment | EC | gene rule | PMID
5,10-methylenetetrahydrofolate reductase (NADPH) | 5,10-methylenetetrahydrofolate + H+ + NADPH -> 5-methyltetrahydrofolate + NADP(+) | cytoplasm | - | MET13 or MET12 | -
methylenetetrahydrofolate dehydrogenase (NADP) | 5,10-methylenetetrahydrofolate + NADP(+) <-> 5,10-methenyl-THF + NADPH | cytoplasm | - | ADE3 | -
methenyltetrahydrofolate cyclohydrolase | 5,10-methenyl-THF + H2O <-> 10-formyl-THF + H+ | cytoplasm | - | ADE3 | -
formate-tetrahydrofolate ligase | ATP + formate + THF <-> 10-formyl-THF + ADP + phosphate | cytoplasm | - | ADE3 | -
5-formethyltetrahydrofolate cyclo-ligase | 5-formyltetrahydrofolic acid + ATP -> 5,10-methenyl-THF + ADP + phosphate | cytoplasm | - | FAU1 | -
formate-tetrahydrofolate ligase | ATP + formate + THF <-> 10-formyl-THF + ADP + phosphate | cytoplasm | - | MIS1 | -
methenyltetrahydrifikate cyclohydrolase | 5,10-methenyl-THF + H2O <-> 10-formyl-THF + H+ | cytoplasm | - | MIS1 | -
methylenetetrahydrofolate dehydrogenase (NAD) | 5,10-methylenetetrahydrofolate + NAD -> 5,10-methenyl-THF + NADH | cytoplasm | - | MTD1 | -
methylenetetrahydrofolate dehydrogenase (NADP) | 5,10-methylenetetrahydrofolate + NADP(+) <-> 5,10-methenyl-THF + NADPH | cytoplasm | - | MIS1 | -
5-formethyltetrahydrofolate cyclo-ligase | 5-formyltetrahydrofolic acid + ATP -> 5,10-methenyl-THF + ADP + phosphate | cytoplasm | - | FAU1 | -
5-formyltetrahydrofolate:10-formyltetrahydrofolate isomerase | 5-formyltetrahydrofolic acid + ATP + H2O -> 10-formyl-THF + ADP + H+ + phosphate | cytoplasm | - | FAU1 | -